Mismatch repair - Chlamydia trachomatis IU888
KEGG pathway ctra03430
Organism: Chlamydia trachomatis IU888 (Prokaryotes > Bacteria > Chlamydiota > Chlamydia)
Genes are placed on KEGG's reference pathway by orthology. The organism may not use every step.
Class: Genetic Information Processing > Replication and repair

Genes
  mutS (BN442_8021): DNA mismatch repair protein [K03555]
  mutL (BN442_5831): DNA mismatch repair protein [K03572]
  uvrD (BN442_6171): DNA helicase [K03657; EC 5.6.2.4]
  xseA (BN442_3301): exodeoxyribonuclease VII large subunit [K03601; EC 3.1.11.6]
  xseB (BN442_3311): exodeoxyribonuclease VII small subunit [K03602; EC 3.1.11.6]
  recJ (BN442_4541): single-stranded-DNA-specific exonuclease [K07462; EC 3.1.-.-]
  ssb (BN442_0451): single-strand DNA binding protein [K03111]
  dnaE (BN442_5531): DNA polymerase III alpha subunit [K02337; EC 2.7.7.7]
  dnaN (BN442_0761): DNA polymerase III, beta chain [K02338; EC 2.7.7.7]
  dnaX (BN442_1861): DNA polymerase III subunit gamma/tau [K02343; EC 2.7.7.7]
  dnaX_1 (BN442_3361): DNA polymerase III subunit gamma/tau [K02343; EC 2.7.7.7]
  BN442_0481: conserved hypothetical protein [K02340; EC 2.7.7.7]
  dnaQ (BN442_2611): DNA polymerase III, epsilon chain [K02342; EC 2.7.7.7]
  dnaQ2 (BN442_5441): DNA polymerase III, epsilon chain [K02342; EC 2.7.7.7]
  dnlJ (BN442_1471): NAD-dependent DNA ligase [K01972; EC 6.5.1.2]
